A KEGG organism pathway
Organism: Stenotrophomonas pavanii (Prokaryotes > Bacteria > other Gammaproteobacteria > Stenotrophomonas)
Genes are placed on KEGG's reference pathway by orthology. The organism may not use every step.
Only part of this genome's gene assignments is listed here.

[Reaction sequence 1]
(1) Acetyl-[acyl-carrier protein] + Malonyl-[acyl-carrier protein] => Acetoacetyl-[acp]. Acetyl-[acyl-carrier protein] + Malonyl-[acyl-carrier protein] <=> Acetoacetyl-[acp] + CO2 + Acyl-carrier protein (R04355, EC 2.3.1.179, 2.3.1.41). Catalysed by 3-oxoacyl-[acyl-carrier-protein] synthase I: STNY_R40980; 3-oxoacyl-[acyl-carrier-protein] synthase II: STNY_R40950.
(2) Acetoacetyl-[acp] => (3R)-3-Hydroxybutanoyl-[acyl-carrier protein]. (3R)-3-Hydroxybutanoyl-[acyl-carrier protein] + NADP+ <=> Acetoacetyl-[acp] + NADPH + H+ (R04533, EC 1.1.1.100). Catalysed by 3-oxoacyl-[acyl-carrier protein] reductase: fabG (STNY_R09970).
(3) (3R)-3-Hydroxybutanoyl-[acyl-carrier protein] => But-2-enoyl-[acyl-carrier protein]. (3R)-3-Hydroxybutanoyl-[acyl-carrier protein] <=> But-2-enoyl-[acyl-carrier protein] + H2O (R04428, EC 4.2.1.59). Catalysed by 3-hydroxyacyl-[acyl-carrier protein] dehydratase / trans-2-decenoyl-[acyl-carrier protein] isomerase: fabA (STNY_R05200); 3-hydroxyacyl-[acyl-carrier-protein] dehydratase: fabZ (STNY_R13750).
(4) But-2-enoyl-[acyl-carrier protein] => Butyryl-[acp]. Butyryl-[acp] + NAD+ <=> But-2-enoyl-[acyl-carrier protein] + NADH + H+ (R04429, EC 1.3.1.9). Catalysed by enoyl-[acyl-carrier protein] reductase / trans-2-enoyl-CoA reductase (NAD+): STNY_R17310.
(5) Butyryl-[acp] + Malonyl-[acyl-carrier protein] => 3-Oxohexanoyl-[acp]. Butyryl-[acp] + Malonyl-[acyl-carrier protein] <=> 3-Oxohexanoyl-[acp] + CO2 + Acyl-carrier protein (R04952, EC 2.3.1.179, 2.3.1.41). Catalysed by 3-oxoacyl-[acyl-carrier-protein] synthase I: STNY_R40980; 3-oxoacyl-[acyl-carrier-protein] synthase II: STNY_R40950.
(6) 3-Oxohexanoyl-[acp] => (3R)-3-Hydroxyhexanoyl-[acyl-carrier protein]. (3R)-3-Hydroxyhexanoyl-[acyl-carrier protein] + NADP+ <=> 3-Oxohexanoyl-[acp] + NADPH + H+ (R04953, EC 1.1.1.100). Catalysed by 3-oxoacyl-[acyl-carrier protein] reductase: fabG.
(7) (3R)-3-Hydroxyhexanoyl-[acyl-carrier protein] => trans-Hex-2-enoyl-[acp]. (3R)-3-Hydroxyhexanoyl-[acyl-carrier protein] <=> trans-Hex-2-enoyl-[acp] + H2O (R04954, EC 4.2.1.59). Catalysed by 3-hydroxyacyl-[acyl-carrier protein] dehydratase / trans-2-decenoyl-[acyl-carrier protein] isomerase: fabA; 3-hydroxyacyl-[acyl-carrier-protein] dehydratase: fabZ.
(8) trans-Hex-2-enoyl-[acp] => Hexanoyl-[acp]. Hexanoyl-[acp] + NAD+ <=> trans-Hex-2-enoyl-[acp] + NADH + H+ (R04955, EC 1.3.1.9). Catalysed by enoyl-[acyl-carrier protein] reductase / trans-2-enoyl-CoA reductase (NAD+): STNY_R17310.
(9) Hexanoyl-[acp] + Malonyl-[acyl-carrier protein] => 3-Oxooctanoyl-[acp]. Hexanoyl-[acp] + Malonyl-[acyl-carrier protein] <=> 3-Oxooctanoyl-[acp] + CO2 + Acyl-carrier protein (R04957, EC 2.3.1.179, 2.3.1.41). Catalysed by 3-oxoacyl-[acyl-carrier-protein] synthase I: STNY_R40980; 3-oxoacyl-[acyl-carrier-protein] synthase II: STNY_R40950.
(10) 3-Oxooctanoyl-[acp] => (3R)-3-Hydroxyoctanoyl-[acyl-carrier protein]. (3R)-3-Hydroxyoctanoyl-[acyl-carrier protein] + NADP+ <=> 3-Oxooctanoyl-[acp] + NADPH + H+ (R04536, EC 1.1.1.100). Catalysed by 3-oxoacyl-[acyl-carrier protein] reductase: fabG.
(11) (3R)-3-Hydroxyoctanoyl-[acyl-carrier protein] => trans-Oct-2-enoyl-[acp]. (3R)-3-Hydroxyoctanoyl-[acyl-carrier protein] <=> trans-Oct-2-enoyl-[acp] + H2O (R04537, EC 4.2.1.59). Catalysed by 3-hydroxyacyl-[acyl-carrier protein] dehydratase / trans-2-decenoyl-[acyl-carrier protein] isomerase: fabA; 3-hydroxyacyl-[acyl-carrier-protein] dehydratase: fabZ.
(12) trans-Oct-2-enoyl-[acp] => Octanoyl-[acp]. Octanoyl-[acp] + NAD+ <=> trans-Oct-2-enoyl-[acp] + NADH + H+ (R04958, EC 1.3.1.9). Catalysed by enoyl-[acyl-carrier protein] reductase / trans-2-enoyl-CoA reductase (NAD+): STNY_R17310.
(13) Octanoyl-[acp] + Malonyl-[acyl-carrier protein] => 3-Oxodecanoyl-[acp]. Octanoyl-[acp] + Malonyl-[acyl-carrier protein] <=> 3-Oxodecanoyl-[acp] + CO2 + Acyl-carrier protein (R04960, EC 2.3.1.179, 2.3.1.41). Catalysed by 3-oxoacyl-[acyl-carrier-protein] synthase I: STNY_R40980; 3-oxoacyl-[acyl-carrier-protein] synthase II: STNY_R40950.
(14) 3-Oxodecanoyl-[acp] => (3R)-3-Hydroxydecanoyl-[acyl-carrier protein]. (3R)-3-Hydroxydecanoyl-[acyl-carrier protein] + NADP+ <=> 3-Oxodecanoyl-[acp] + NADPH (R04534, EC 1.1.1.100). Catalysed by 3-oxoacyl-[acyl-carrier protein] reductase: fabG.
(15) (3R)-3-Hydroxydecanoyl-[acyl-carrier protein] => trans-Dec-2-enoyl-[acp]. (3R)-3-Hydroxydecanoyl-[acyl-carrier protein] <=> trans-Dec-2-enoyl-[acp] + H2O (R04535, EC 4.2.1.59). Catalysed by 3-hydroxyacyl-[acyl-carrier protein] dehydratase / trans-2-decenoyl-[acyl-carrier protein] isomerase: fabA; 3-hydroxyacyl-[acyl-carrier-protein] dehydratase: fabZ.
(16) trans-Dec-2-enoyl-[acp] => Decanoyl-[acp]. Decanoyl-[acp] + NAD+ <=> trans-Dec-2-enoyl-[acp] + NADH + H+ (R04961, EC 1.3.1.9). Catalysed by enoyl-[acyl-carrier protein] reductase / trans-2-enoyl-CoA reductase (NAD+): STNY_R17310.
(17) Decanoyl-[acp] + Malonyl-[acyl-carrier protein] => 3-Oxododecanoyl-[acp]. Decanoyl-[acp] + Malonyl-[acyl-carrier protein] <=> 3-Oxododecanoyl-[acp] + CO2 + Acyl-carrier protein (R04963, EC 2.3.1.179, 2.3.1.41). Catalysed by 3-oxoacyl-[acyl-carrier-protein] synthase I: STNY_R40980; 3-oxoacyl-[acyl-carrier-protein] synthase II: STNY_R40950.
(18) 3-Oxododecanoyl-[acp] => (3R)-3-Hydroxydodecanoyl-[acyl-carrier protein]. (3R)-3-Hydroxydodecanoyl-[acyl-carrier protein] + NADP+ <=> 3-Oxododecanoyl-[acp] + NADPH + H+ (R04964, EC 1.1.1.100). Catalysed by 3-oxoacyl-[acyl-carrier protein] reductase: fabG.
(19) (3R)-3-Hydroxydodecanoyl-[acyl-carrier protein] => trans-Dodec-2-enoyl-[acp]. (3R)-3-Hydroxydodecanoyl-[acyl-carrier protein] <=> trans-Dodec-2-enoyl-[acp] + H2O (R04965, EC 4.2.1.59). Catalysed by 3-hydroxyacyl-[acyl-carrier protein] dehydratase / trans-2-decenoyl-[acyl-carrier protein] isomerase: fabA; 3-hydroxyacyl-[acyl-carrier-protein] dehydratase: fabZ.
(20) trans-Dodec-2-enoyl-[acp] => Dodecanoyl-[acyl-carrier protein]. Dodecanoyl-[acyl-carrier protein] + NAD+ <=> trans-Dodec-2-enoyl-[acp] + NADH + H+ (R04724, EC 1.3.1.9). Catalysed by enoyl-[acyl-carrier protein] reductase / trans-2-enoyl-CoA reductase (NAD+): STNY_R17310.
(21) Dodecanoyl-[acyl-carrier protein] + Malonyl-[acyl-carrier protein] => 3-Oxotetradecanoyl-[acp]. Dodecanoyl-[acyl-carrier protein] + Malonyl-[acyl-carrier protein] <=> 3-Oxotetradecanoyl-[acp] + CO2 + Acyl-carrier protein (R04726, EC 2.3.1.179, 2.3.1.41). Catalysed by 3-oxoacyl-[acyl-carrier-protein] synthase I: STNY_R40980; 3-oxoacyl-[acyl-carrier-protein] synthase II: STNY_R40950.
(22) 3-Oxotetradecanoyl-[acp] => (3R)-3-Hydroxytetradecanoyl-[acyl-carrier protein]. (3R)-3-Hydroxytetradecanoyl-[acyl-carrier protein] + NADP+ <=> 3-Oxotetradecanoyl-[acp] + NADPH + H+ (R04566, EC 1.1.1.100). Catalysed by 3-oxoacyl-[acyl-carrier protein] reductase: fabG.
(23) (3R)-3-Hydroxytetradecanoyl-[acyl-carrier protein] => trans-Tetradec-2-enoyl-[acp]. (3R)-3-Hydroxytetradecanoyl-[acyl-carrier protein] <=> trans-Tetradec-2-enoyl-[acp] + H2O (R04568, EC 4.2.1.59). Catalysed by 3-hydroxyacyl-[acyl-carrier protein] dehydratase / trans-2-decenoyl-[acyl-carrier protein] isomerase: fabA; 3-hydroxyacyl-[acyl-carrier-protein] dehydratase: fabZ.
(24) trans-Tetradec-2-enoyl-[acp] => Tetradecanoyl-[acp]. Tetradecanoyl-[acp] + NAD+ <=> trans-Tetradec-2-enoyl-[acp] + NADH + H+ (R04966, EC 1.3.1.9). Catalysed by enoyl-[acyl-carrier protein] reductase / trans-2-enoyl-CoA reductase (NAD+): STNY_R17310.
(25) Tetradecanoyl-[acp] + Malonyl-[acyl-carrier protein] => 3-Oxohexadecanoyl-[acp]. Tetradecanoyl-[acp] + Malonyl-[acyl-carrier protein] <=> 3-Oxohexadecanoyl-[acp] + CO2 + Acyl-carrier protein (R04968, EC 2.3.1.179, 2.3.1.41). Catalysed by 3-oxoacyl-[acyl-carrier-protein] synthase I: STNY_R40980; 3-oxoacyl-[acyl-carrier-protein] synthase II: STNY_R40950.
(26) 3-Oxohexadecanoyl-[acp] => (3R)-3-Hydroxypalmitoyl-[acyl-carrier protein]. (3R)-3-Hydroxypalmitoyl-[acyl-carrier protein] + NADP+ <=> 3-Oxohexadecanoyl-[acp] + NADPH + H+ (R04543, EC 1.1.1.100). Catalysed by 3-oxoacyl-[acyl-carrier protein] reductase: fabG.
(27) (3R)-3-Hydroxypalmitoyl-[acyl-carrier protein] => trans-Hexadec-2-enoyl-[acp]. (3R)-3-Hydroxypalmitoyl-[acyl-carrier protein] <=> trans-Hexadec-2-enoyl-[acp] + H2O (R04544, EC 4.2.1.59). Catalysed by 3-hydroxyacyl-[acyl-carrier protein] dehydratase / trans-2-decenoyl-[acyl-carrier protein] isomerase: fabA; 3-hydroxyacyl-[acyl-carrier-protein] dehydratase: fabZ.
(28) trans-Hexadec-2-enoyl-[acp] => Hexadecanoyl-[acp]. Hexadecanoyl-[acp] + NAD+ <=> trans-Hexadec-2-enoyl-[acp] + NADH + H+ (R04969, EC 1.3.1.9). Catalysed by enoyl-[acyl-carrier protein] reductase / trans-2-enoyl-CoA reductase (NAD+): STNY_R17310.

[Reaction sequence 2 (genes listed for only part of it)]
(1) Palmitoyl-CoA => trans-Hexadec-2-enoyl-CoA. Reaction R01279.
(2) trans-Hexadec-2-enoyl-CoA <=> (S)-3-Hydroxyhexadecanoyl-CoA. (S)-3-Hydroxyhexadecanoyl-CoA <=> trans-Hexadec-2-enoyl-CoA + H2O (R04738, EC 4.2.1.17). Catalysed by 3-hydroxyacyl-CoA dehydrogenase / enoyl-CoA hydratase / 3-hydroxybutyryl-CoA epimerase: STNY_R31550.
(3) (S)-3-Hydroxyhexadecanoyl-CoA <=> 3-Oxopalmitoyl-CoA. (S)-3-Hydroxyhexadecanoyl-CoA + NAD+ <=> 3-Oxopalmitoyl-CoA + NADH + H+ (R04737, EC 1.1.1.35). Catalysed by 3-hydroxyacyl-CoA dehydrogenase / enoyl-CoA hydratase / 3-hydroxybutyryl-CoA epimerase: STNY_R31550.
(4) 3-Oxopalmitoyl-CoA <=> Tetradecanoyl-CoA + Acetyl-CoA. Reaction R03991.
(5) Tetradecanoyl-CoA => trans-Tetradec-2-enoyl-CoA. Reaction R03990.
(6) trans-Tetradec-2-enoyl-CoA <=> (S)-3-Hydroxytetradecanoyl-CoA. (S)-3-Hydroxytetradecanoyl-CoA <=> trans-Tetradec-2-enoyl-CoA + H2O (R04740, EC 4.2.1.17). Catalysed by 3-hydroxyacyl-CoA dehydrogenase / enoyl-CoA hydratase / 3-hydroxybutyryl-CoA epimerase: STNY_R31550.
(7) (S)-3-Hydroxytetradecanoyl-CoA <=> 3-Oxotetradecanoyl-CoA. (S)-3-Hydroxytetradecanoyl-CoA + NAD+ <=> 3-Oxotetradecanoyl-CoA + NADH (R04739, EC 1.1.1.35). Catalysed by 3-hydroxyacyl-CoA dehydrogenase / enoyl-CoA hydratase / 3-hydroxybutyryl-CoA epimerase: STNY_R31550.
(8) 3-Oxotetradecanoyl-CoA <=> Lauroyl-CoA + Acetyl-CoA. Reaction R03858.
(9) Lauroyl-CoA => 2-trans-Dodecenoyl-CoA. Reaction R03857.
(10) 2-trans-Dodecenoyl-CoA <=> (S)-3-Hydroxydodecanoyl-CoA. (S)-3-Hydroxydodecanoyl-CoA <=> 2-trans-Dodecenoyl-CoA + H2O (R04170, EC 4.2.1.17). Catalysed by 3-hydroxyacyl-CoA dehydrogenase / enoyl-CoA hydratase / 3-hydroxybutyryl-CoA epimerase: STNY_R31550.
(11) (S)-3-Hydroxydodecanoyl-CoA <=> 3-Oxododecanoyl-CoA. (S)-3-Hydroxydodecanoyl-CoA + NAD+ <=> 3-Oxododecanoyl-CoA + NADH + H+ (R04741, EC 1.1.1.35). Catalysed by 3-hydroxyacyl-CoA dehydrogenase / enoyl-CoA hydratase / 3-hydroxybutyryl-CoA epimerase: STNY_R31550.
(12) 3-Oxododecanoyl-CoA <=> Decanoyl-CoA + Acetyl-CoA. Reaction R04742.
(13) Decanoyl-CoA => trans-Dec-2-enoyl-CoA. Reaction R04754.
(14) trans-Dec-2-enoyl-CoA <=> (S)-Hydroxydecanoyl-CoA. (S)-Hydroxydecanoyl-CoA <=> trans-Dec-2-enoyl-CoA + H2O (R04744, EC 4.2.1.17). Catalysed by 3-hydroxyacyl-CoA dehydrogenase / enoyl-CoA hydratase / 3-hydroxybutyryl-CoA epimerase: STNY_R31550.
(15) (S)-Hydroxydecanoyl-CoA <=> 3-Oxodecanoyl-CoA. Reaction R04743.
(16) 3-Oxodecanoyl-CoA <=> Octanoyl-CoA + Acetyl-CoA. Reaction R03778.
(17) Octanoyl-CoA => trans-Oct-2-enoyl-CoA. Reaction R03777.
(18) trans-Oct-2-enoyl-CoA <=> (S)-3-Hydroxyoctanoyl-CoA. (S)-3-Hydroxyoctanoyl-CoA <=> trans-Oct-2-enoyl-CoA + H2O (R04746, EC 4.2.1.17). Catalysed by 3-hydroxyacyl-CoA dehydrogenase / enoyl-CoA hydratase / 3-hydroxybutyryl-CoA epimerase: STNY_R31550.
(19) (S)-3-Hydroxyoctanoyl-CoA <=> 3-Oxooctanoyl-CoA. (S)-3-Hydroxyoctanoyl-CoA + NAD+ <=> 3-Oxooctanoyl-CoA + NADH + H+ (R04745, EC 1.1.1.35). Catalysed by 3-hydroxyacyl-CoA dehydrogenase / enoyl-CoA hydratase / 3-hydroxybutyryl-CoA epimerase: STNY_R31550.
(20) 3-Oxooctanoyl-CoA <=> Hexanoyl-CoA + Acetyl-CoA. Reaction R04747.
(21) Hexanoyl-CoA => trans-Hex-2-enoyl-CoA. Reaction R04751.
(22) trans-Hex-2-enoyl-CoA <=> (S)-Hydroxyhexanoyl-CoA. (S)-Hydroxyhexanoyl-CoA <=> trans-Hex-2-enoyl-CoA + H2O (R04749, EC 4.2.1.17). Catalysed by 3-hydroxyacyl-CoA dehydrogenase / enoyl-CoA hydratase / 3-hydroxybutyryl-CoA epimerase: STNY_R31550.
(23) (S)-Hydroxyhexanoyl-CoA <=> 3-Oxohexanoyl-CoA. (S)-Hydroxyhexanoyl-CoA + NAD+ <=> 3-Oxohexanoyl-CoA + NADH + H+ (R04748, EC 1.1.1.35). Catalysed by 3-hydroxyacyl-CoA dehydrogenase / enoyl-CoA hydratase / 3-hydroxybutyryl-CoA epimerase: STNY_R31550.
(24) 3-Oxohexanoyl-CoA <=> Butanoyl-CoA + Acetyl-CoA. Acetyl-CoA + Butanoyl-CoA <=> CoA + 3-Oxohexanoyl-CoA (R01177, EC 2.3.1.9). Catalysed by acetyl-CoA C-acetyltransferase: STNY_R01390, STNY_R31280.
(25) Butanoyl-CoA <=> Crotonoyl-CoA. Reaction R01175.
(26) Crotonoyl-CoA <=> (S)-3-Hydroxybutanoyl-CoA. (S)-3-Hydroxybutanoyl-CoA <=> Crotonoyl-CoA + H2O (R03026, EC 4.2.1.17). Catalysed by 3-hydroxyacyl-CoA dehydrogenase / enoyl-CoA hydratase / 3-hydroxybutyryl-CoA epimerase: STNY_R31550.
(27) (S)-3-Hydroxybutanoyl-CoA <=> Acetoacetyl-CoA. (S)-3-Hydroxybutanoyl-CoA + NAD+ <=> Acetoacetyl-CoA + NADH + H+ (R01975, EC 1.1.1.35). Catalysed by 3-hydroxyacyl-CoA dehydrogenase / enoyl-CoA hydratase / 3-hydroxybutyryl-CoA epimerase: STNY_R31550.
(28) Acetoacetyl-CoA <=> Acetyl-CoA. 2 Acetyl-CoA <=> CoA + Acetoacetyl-CoA (R00238, EC 2.3.1.9). Catalysed by acetyl-CoA C-acetyltransferase: STNY_R01390, STNY_R31280.

[Reaction sequence 3 (genes listed for only part of it)]
(1) Acetyl-CoA => Malonyl-CoA. ATP + Acetyl-CoA + HCO3- <=> ADP + Orthophosphate + Malonyl-CoA (R00742, EC 6.4.1.2). Catalysed by acetyl-CoA carboxylase, biotin carboxylase subunit: accC (STNY_R38430); acetyl-CoA carboxylase carboxyl transferase subunit alpha: STNY_R13690; acetyl-CoA carboxylase carboxyl transferase subunit beta: STNY_R30220; acetyl-CoA carboxylase biotin carboxyl carrier protein: STNY_R38420.
(2) Malonyl-CoA => Malonyl-[acyl-carrier protein]. Malonyl-CoA + Acyl-carrier protein <=> CoA + Malonyl-[acyl-carrier protein] (R01626, EC 2.3.1.39). Catalysed by [acyl-carrier-protein] S-malonyltransferase: fabD (STNY_R09960), mdcH (STNY_R11940).
(3) From the substrate of step 1: Acetyl-CoA => Acetyl-[acyl-carrier protein]. Reaction R01624.
(4) Acetyl-[acyl-carrier protein] + Malonyl-[acyl-carrier protein] => Acetoacetyl-[acp]. Reaction R04355 (STNY_R40980, STNY_R40950), as in step 1 of reaction sequence 1.

[Further reactions]
* Hexadecanoic acid => Palmitoyl-CoA. ATP + Hexadecanoic acid + CoA <=> AMP + Palmitoyl-CoA + Diphosphate (R01280, EC 6.2.1.3). Catalysed by long-chain-fatty-acid---CoA ligase: STNY_R19300.
* Hexadecanoyl-[acp] => 3-Oxostearoyl-[acp]. Hexadecanoyl-[acp] + Malonyl-[acyl-carrier protein] <=> 3-Oxostearoyl-[acp] + Acyl-carrier protein + CO2 (R07762, EC 2.3.1.179, 2.3.1.41). Catalysed by 3-oxoacyl-[acyl-carrier-protein] synthase I: STNY_R40980; 3-oxoacyl-[acyl-carrier-protein] synthase II: STNY_R40950.
* 3-Oxostearoyl-[acp] => (3R)-3-Hydroxyoctadecanoyl-[acyl-carrier protein]. 3-Oxostearoyl-[acp] + NADPH + H+ <=> (3R)-3-Hydroxyoctadecanoyl-[acyl-carrier protein] + NADP+ (R07763, EC 1.1.1.100). Catalysed by 3-oxoacyl-[acyl-carrier protein] reductase: fabG.
* (3R)-3-Hydroxyoctadecanoyl-[acyl-carrier protein] => (2E)-Octadecenoyl-[acp]. (3R)-3-Hydroxyoctadecanoyl-[acyl-carrier protein] <=> (2E)-Octadecenoyl-[acp] + H2O (R07764, EC 2.3.1.-, 4.2.1.-). Catalysed by 3-hydroxyacyl-[acyl-carrier-protein] dehydratase: fabZ.
* Links Stearoyl-CoA and Oleoyl-CoA. Stearoyl-CoA + NADPH + H+ + Oxygen <=> Oleoyl-CoA + NADP+ + 2 H2O (R12048, EC 1.14.19.-). Catalysed by NADPH-dependent stearoyl-CoA 9-desaturase: STNY_R24850.

Name of this pathway: Fatty acid metabolism - Stenotrophomonas pavanii
KEGG pathway spaq01212
Class: Pathway map

[Modules complete in this genome]
* beta-Oxidation, acyl-CoA synthesis (M00086)
* Fatty acid biosynthesis, elongation (M00083)
* beta-Oxidation (M00087)

[Related pathways]
* Citrate cycle (TCA cycle)
